A KEGG organism pathway
Organism: Janthinobacterium sp. 1_2014MBL_MicDiv (Prokaryotes > Bacteria > Betaproteobacteria > Janthinobacterium)
Genes are placed on KEGG's reference pathway by orthology. The organism may not use every step.

Reactions:
Succinate + Quinone => Fumarate + Hydroquinone. Quinone + Succinate <=> Hydroquinone + Fumarate (R02164, EC 1.3.5.1). Catalysed by succinate dehydrogenase flavoprotein subunit: YQ44_06395; succinate dehydrogenase iron-sulfur subunit: sdhB (YQ44_06400); succinate dehydrogenase cytochrome b subunit: YQ44_06385; succinate dehydrogenase membrane anchor subunit: YQ44_06390.
Ubiquinone + NADH + H+ => Ubiquinol + NAD+. Ubiquinone + NADH + H+ + 4 H+ <=> Ubiquinol + NAD+ + 4 H+ (R11945, EC 7.1.1.2). Catalysed by NADH-quinone oxidoreductase subunit A: YQ44_07145, YQ44_26505; NADH-quinone oxidoreductase subunit B: YQ44_07150; NADH-quinone oxidoreductase subunit C: YQ44_07155; NADH-quinone oxidoreductase subunit D: YQ44_07160; NADH-quinone oxidoreductase subunit E: YQ44_07165; NADH-quinone oxidoreductase subunit F: YQ44_07170; NADH-quinone oxidoreductase subunit G: YQ44_07175; NADH-quinone oxidoreductase subunit H: YQ44_07180; NADH-quinone oxidoreductase subunit I: YQ44_07185; NADH-quinone oxidoreductase subunit J: YQ44_07190; NADH-quinone oxidoreductase subunit K: YQ44_07195; NADH-quinone oxidoreductase subunit L: YQ44_07200; NADH-quinone oxidoreductase subunit M: YQ44_07205; NADH-quinone oxidoreductase subunit N: YQ44_07210.

Other genes on the map:
YQ44_08565: NADH dehydrogenase [K03885; EC 1.6.5.9]
YQ44_14825: pyridine nucleotide-disulfide oxidoreductase [K03885; EC 1.6.5.9]
YQ44_25550: ubiquinol-cytochrome C reductase [K00411; EC 7.1.1.8]
YQ44_25555: cytochrome B [K00412]
YQ44_25560: cytochrome C [K00413]
YQ44_22755: protoheme IX farnesyltransferase [K02257; EC 2.5.1.141]
YQ44_11995: cytochrome C oxidase subunit IV [K02300]
YQ44_22780: MFS transporter [K02276; EC 7.1.1.9]
YQ44_22795: cytochrome oxidase subunit I [K02274; EC 7.1.1.9]
YQ44_22800: cytochrome C oxidase subunit II [K02275; EC 7.1.1.9]
YQ44_22790: cytochrome C oxidase assembly protein [K02258]
YQ44_22760: cytochrome C oxidase subunit I [K02259; EC 1.17.99.9]
YQ44_26865: cbb3-type cytochrome c oxidase subunit I [K00404; EC 7.1.1.9]
YQ44_26860: cbb3-type cytochrome c oxidase subunit II [K00405]
YQ44_26855: hypothetical protein [K00407]
YQ44_26850: cytochrome Cbb3 [K00406]
YQ44_11990: cytochrome o ubiquinol oxidase subunit III [K02299]
YQ44_11985: cytochrome o ubiquinol oxidase subunit I [K02298; EC 7.1.1.3]
YQ44_11980: cytochrome O ubiquinol oxidase [K02297; EC 7.1.1.3]
YQ44_15830: cytochrome d terminal oxidase subunit 1 [K00425; EC 7.1.1.7]
YQ44_15825: cytochrome d ubiquinol oxidase subunit 2 [K00426; EC 7.1.1.7]
YQ44_18640: cytochrome BD ubiquinol oxidase subunit II [K00426; EC 7.1.1.7]
YQ44_15820: cytochrome bd biosynthesis protein [K00424; EC 7.1.1.7]
YQ44_11320: cytochrome C [K08738]
YQ44_03935: cytochrome C' [K08738]
YQ44_12340: histidine kinase [K08738]
YQ44_01805: cache type 2 domain-containing protein [K08738]
YQ44_26450: ATP F0F1 synthase subunit alpha [K02111; EC 7.1.2.2, 7.2.2.1]
YQ44_26440: ATP synthase F0F1 subunit beta [K02112; EC 7.1.2.2, 7.2.2.1]
YQ44_26445: ATP F0F1 synthase subunit gamma [K02115]
YQ44_26455: ATP F0F1 synthase subunit delta [K02113]
YQ44_26435: ATP synthase subunit epsilon [K02114]
YQ44_26470: ATP synthase F0F1 subunit A [K02108]
YQ44_26460: ATP synthase subunit B [K02109]
YQ44_26465: ATP synthase F0F1 subunit C [K02110]
YQ44_17980: inorganic pyrophosphatase [K01507; EC 3.6.1.1]
YQ44_17135: polyphosphate kinase [K00937; EC 2.7.4.1]

Name of this pathway: Oxidative phosphorylation - Janthinobacterium sp. 1_2014MBL_MicDiv
KEGG pathway jaz00190
Class: Metabolism > Energy metabolism

Modules complete in this genome:
Cytochrome c oxidase, cbb3-type (M00156)
Cytochrome bd ubiquinol oxidase (M00153)
NADH:quinone oxidoreductase, prokaryotes (M00144)
Succinate dehydrogenase, prokaryotes (M00149)
Cytochrome bc1 complex respiratory unit (M00151)
Cytochrome c oxidase, prokaryotes (M00155)
Cytochrome o ubiquinol oxidase (M00417)
F-type ATPase, prokaryotes and chloroplasts (M00157)
